A KEGG organism pathway
Organism: Helicobacter pylori 2018 (Prokaryotes > Bacteria > Campylobacterota > Helicobacter)
Derived from the reference map by orthology, which does not show that the pathway is active here.

## Reaction sequence 1
Step 1: ADP => dADP. dADP + Thioredoxin disulfide + H2O <=> Thioredoxin + ADP (R02017, EC 1.17.4.1). Catalysed by ribonucleoside-diphosphate reductase alpha chain: hp2018_0667; ribonucleoside-diphosphate reductase beta chain: nrdA (hp2018_1046).
Step 2: dADP <=> dATP. ATP + dADP <=> ADP + dATP (R01137, EC 2.7.4.6). Catalysed by nucleoside-diphosphate kinase: ndk (hp2018_0205).
Step 3: New starting compound: GDP => dGDP. dGDP + Thioredoxin disulfide + H2O <=> GDP + Thioredoxin (R02019, EC 1.17.4.1). Catalysed by ribonucleoside-diphosphate reductase alpha chain: hp2018_0667; ribonucleoside-diphosphate reductase beta chain: nrdA.
Step 4: dGDP <=> dGTP. ATP + dGDP <=> ADP + dGTP (R01857, EC 2.7.4.6). Catalysed by nucleoside-diphosphate kinase: ndk.
Step 5: New starting compound: CDP => dCDP. dCDP + Thioredoxin disulfide + H2O <=> Thioredoxin + CDP (R02024, EC 1.17.4.1). Catalysed by ribonucleoside-diphosphate reductase alpha chain: hp2018_0667; ribonucleoside-diphosphate reductase beta chain: nrdA.
Step 6: dCDP <=> dCTP. ATP + dCDP <=> ADP + dCTP (R02326, EC 2.7.4.6). Catalysed by nucleoside-diphosphate kinase: ndk.
Step 7: New starting compound: UDP <=> dUDP. dUDP + Thioredoxin disulfide + H2O <=> Thioredoxin + UDP (R02018, EC 1.17.4.1). Catalysed by ribonucleoside-diphosphate reductase alpha chain: hp2018_0667; ribonucleoside-diphosphate reductase beta chain: nrdA.
Step 8: dUDP <=> dUTP. ATP + dUDP <=> ADP + dUTP (R02331, EC 2.7.4.6). Catalysed by nucleoside-diphosphate kinase: ndk.

## Reaction sequence 2
Step 1: UDP <=> dUDP. Reaction R02018 (hp2018_0667, nrdA), as in step 7 of reaction sequence 1.
Step 2: dUDP <=> dUTP. Reaction R02331 (ndk), as in step 8 of reaction sequence 1.
Step 3: dUTP => dUMP. dUTP + H2O <=> dUMP + Diphosphate (R02100, EC 3.6.1.23). Catalysed by dUTP diphosphatase: hp2018_0846.
Step 4: dUMP => dTMP. 5,10-Methylenetetrahydrofolate + dUMP + NADPH + H+ <=> Tetrahydrofolate + dTMP + NADP+ (R06613, EC 2.1.1.148). Catalysed by thymidylate synthase (FAD): thyX (hp2018_1467).
Step 5: dTMP => dTDP. ATP + dTMP <=> ADP + dTDP (R02094, EC 2.7.4.9). Catalysed by dTMP kinase: tmk (hp2018_1410).
Step 6: dTDP <=> dTTP. ATP + dTDP <=> ADP + dTTP (R02093, EC 2.7.4.6). Catalysed by nucleoside-diphosphate kinase: ndk.

## Reaction sequence 3
Step 1: IMP => Xanthosine 5'-phosphate. IMP + NAD+ + H2O <=> Xanthosine 5'-phosphate + NADH + H+ (R01130, EC 1.1.1.205). Catalysed by IMP dehydrogenase: guaB (hp2018_0813).
Step 2: Xanthosine 5'-phosphate => GMP. ATP + Xanthosine 5'-phosphate + Ammonia <=> AMP + Diphosphate + GMP (R01230, EC 6.3.5.2). Catalysed by GMP synthase (glutamine-hydrolysing): guaA (hp2018_1000). Alternatively: ATP + Xanthosine 5'-phosphate + L-Glutamine + H2O <=> AMP + Diphosphate + GMP + L-Glutamate (R01231, EC 6.3.5.2). Catalysed by GMP synthase (glutamine-hydrolysing): guaA.
Step 3: GMP <=> GDP. ATP + GMP <=> ADP + GDP (R00332, EC 2.7.4.8). Catalysed by guanylate kinase: gmk (hp2018_0331).
Step 4: GDP <=> GTP. ATP + GDP <=> ADP + GTP (R00330, EC 2.7.4.6). Catalysed by nucleoside-diphosphate kinase: ndk.

## Reaction sequence 4
Step 1: UMP <=> UDP. ATP + UMP <=> ADP + UDP (R00158, EC 2.7.4.22). Catalysed by uridylate kinase: pyrH (hp2018_0761).
Step 2: UDP <=> UTP. ATP + UDP <=> ADP + UTP (R00156, EC 2.7.4.6). Catalysed by nucleoside-diphosphate kinase: ndk.
Step 3: UTP => CTP. ATP + UTP + Ammonia <=> ADP + Orthophosphate + CTP (R00571, EC 6.3.4.2). Catalysed by CTP synthase: pyrG (hp2018_0350). Alternatively: ATP + UTP + L-Glutamine + H2O <=> ADP + Orthophosphate + CTP + L-Glutamate (R00573, EC 6.3.4.2). Catalysed by CTP synthase: pyrG.
Step 4: CTP <=> CDP. ATP + CDP <=> ADP + CTP (R00570, EC 2.7.4.6). Catalysed by nucleoside-diphosphate kinase: ndk.

## Reaction sequence 5
Step 1: IMP => N6-(1,2-Dicarboxyethyl)-AMP. GTP + IMP + L-Aspartate <=> GDP + Orthophosphate + N6-(1,2-Dicarboxyethyl)-AMP (R01135, EC 6.3.4.4). Catalysed by adenylosuccinate synthase: purA (hp2018_0264).
Step 2: N6-(1,2-Dicarboxyethyl)-AMP => AMP. N6-(1,2-Dicarboxyethyl)-AMP <=> Fumarate + AMP (R01083, EC 4.3.2.2). Catalysed by adenylosuccinate lyase: purB (hp2018_1068).
Step 3: AMP <=> ADP. ATP + AMP <=> 2 ADP (R00127, EC 2.7.4.3). Catalysed by adenylate kinase: adk (hp2018_0606).
Step 4: ADP <=> ATP. ATP + NDP <=> ADP + Nucleoside triphosphate (R00331, EC 2.7.4.6). Catalysed by nucleoside-diphosphate kinase: ndk.

## Reaction sequence 6 (genes listed for only part of it)
Step 1: GMP => Guanosine. GMP + H2O <=> Guanosine + Orthophosphate (R01227, EC 3.1.3.5). Catalysed by 5'/3'-nucleotidase: surE (hp2018_0915).
Step 2: Guanosine <=> Guanine. Guanosine + Orthophosphate <=> Guanine + alpha-D-Ribose 1-phosphate (R02147, EC 2.4.2.1). Catalysed by purine-nucleoside phosphorylase: deoD (hp2018_1138).
Step 3: Guanine => Xanthine. Reaction R01676. No gene is listed for this step.
Step 4: Xanthine => Urate. Reaction R02103 or R02107. No gene is listed for this step.

## Further reactions
- IMP => Inosine. IMP + H2O <=> Inosine + Orthophosphate (R01126, EC 3.1.3.5). Catalysed by 5'/3'-nucleotidase: surE.
- AMP => Adenosine. AMP + H2O <=> Adenosine + Orthophosphate (R00183, EC 3.1.3.5). Catalysed by 5'/3'-nucleotidase: surE.
- Inosine <=> Hypoxanthine. Inosine + Orthophosphate <=> Hypoxanthine + alpha-D-Ribose 1-phosphate (R01863, EC 2.4.2.1). Catalysed by purine-nucleoside phosphorylase: deoD.
- Adenine <=> AMP. AMP + Diphosphate <=> Adenine + 5-Phospho-alpha-D-ribose 1-diphosphate (R00190, EC 2.4.2.7). Catalysed by adenine phosphoribosyltransferase: apt (hp2018_0561).
- GMP => IMP. IMP + Ammonia + NADP+ <=> GMP + NADPH + H+ (R01134, EC 1.7.1.7). Catalysed by GMP reductase: guaC (hp2018_0837).
- dGMP => Deoxyguanosine. dGMP + H2O <=> Deoxyguanosine + Orthophosphate (R01968, EC 3.1.3.5). Catalysed by 5'/3'-nucleotidase: surE.
- Deoxyguanosine <=> Guanine. Deoxyguanosine + Orthophosphate <=> Guanine + 2-Deoxy-D-ribose 1-phosphate (R01969, EC 2.4.2.1). Catalysed by purine-nucleoside phosphorylase: deoD.
- Guanine => GMP. GMP + Diphosphate <=> Guanine + 5-Phospho-alpha-D-ribose 1-diphosphate (R01229, EC 2.4.2.22). Catalysed by xanthine phosphoribosyltransferase: gpt (hp2018_0718).
- dGMP <=> dGDP. ATP + dGMP <=> ADP + dGDP (R02090, EC 2.7.4.8). Catalysed by guanylate kinase: gmk.
- UMP => Uridine. UMP + H2O <=> Uridine + Orthophosphate (R00963, EC 3.1.3.5). Catalysed by 5'/3'-nucleotidase: surE.
- CMP => Cytidine. CMP + H2O <=> Cytidine + Orthophosphate (R00511, EC 3.1.3.5). Catalysed by 5'/3'-nucleotidase: surE.
- dUMP => dUDP. ATP + dUMP <=> ADP + dUDP (R02098, EC 2.7.4.9). Catalysed by dTMP kinase: tmk.
- dUMP => Deoxyuridine. dUMP + H2O <=> Deoxyuridine + Orthophosphate (R02102, EC 3.1.3.5). Catalysed by 5'/3'-nucleotidase: surE.
- dCMP => Deoxycytidine. dCMP + H2O <=> Deoxycytidine + Orthophosphate (R01664, EC 3.1.3.5). Catalysed by 5'/3'-nucleotidase: surE.
- dCTP => dUTP. dCTP + H2O <=> dUTP + Ammonia (R02325, EC 3.5.4.13). Catalysed by dCTP deaminase: hp2018_1039.
- dTMP => Thymidine. dTMP + H2O <=> Thymidine + Orthophosphate (R01569, EC 3.1.3.5). Catalysed by 5'/3'-nucleotidase: surE.
- dTTP => dTMP. dTTP + H2O <=> dTMP + Diphosphate (R11323, EC 3.6.1.-). Catalysed by nucleoside triphosphate pyrophosphatase: hp2018_1202.
- Adenosine <=> Adenine. Adenosine + Orthophosphate <=> Adenine + alpha-D-Ribose 1-phosphate (R01561, EC 2.4.2.1). Catalysed by purine-nucleoside phosphorylase: deoD.
- Xanthine => Xanthosine 5'-phosphate. Xanthosine 5'-phosphate + Diphosphate <=> Xanthine + 5-Phospho-alpha-D-ribose 1-diphosphate (R02142, EC 2.4.2.22). Catalysed by xanthine phosphoribosyltransferase: gpt.
- Xanthosine 5'-phosphate => Xanthosine. Xanthosine 5'-phosphate + H2O <=> Xanthosine + Orthophosphate (R02719, EC 3.1.3.5). Catalysed by 5'/3'-nucleotidase: surE.
- Xanthosine <=> Xanthine. Xanthosine + Orthophosphate <=> Xanthine + alpha-D-Ribose 1-phosphate (R02297, EC 2.4.2.1). Catalysed by purine-nucleoside phosphorylase: deoD.
- UTP => UMP. UTP + H2O <=> UMP + Diphosphate (R00662, EC 3.6.1.-). Catalysed by nucleoside triphosphate pyrophosphatase: hp2018_1202.
- CTP => CMP. CTP + H2O <=> CMP + Diphosphate (R00515, EC 3.6.1.-). Catalysed by nucleoside triphosphate pyrophosphatase: hp2018_1202.
- dIDP <=> dITP. ATP + dIDP <=> ADP + dITP (R03530, EC 2.7.4.6). Catalysed by nucleoside-diphosphate kinase: ndk.
- 2'-Deoxyinosine 5'-phosphate => Deoxyinosine. 2'-Deoxyinosine 5'-phosphate + H2O <=> Deoxyinosine + Orthophosphate (R12958, EC 3.1.3.5). Catalysed by 5'/3'-nucleotidase: surE.
- Deoxyinosine <=> Hypoxanthine. Deoxyinosine + Orthophosphate <=> Hypoxanthine + 2-Deoxy-D-ribose 1-phosphate (R02748, EC 2.4.2.1). Catalysed by purine-nucleoside phosphorylase: deoD.
- IDP <=> ITP. ATP + IDP <=> ADP + ITP (R00722, EC 2.7.4.6). Catalysed by nucleoside-diphosphate kinase: ndk.
- dAMP <=> dADP. ATP + dAMP <=> ADP + dADP (R01547, EC 2.7.4.3). Catalysed by adenylate kinase: adk.
- dAMP => Deoxyadenosine. dAMP + H2O <=> Deoxyadenosine + Orthophosphate (R02088, EC 3.1.3.5). Catalysed by 5'/3'-nucleotidase: surE.
- Deoxyadenosine <=> Adenine. Deoxyadenosine + Orthophosphate <=> Adenine + 2-Deoxy-D-ribose 1-phosphate (R02557, EC 2.4.2.1). Catalysed by purine-nucleoside phosphorylase: deoD.

Name of this pathway: Nucleotide metabolism - Helicobacter pylori 2018
KEGG pathway hpw01232
Class: Pathway map

## Modules complete in this genome
- Adenine ribonucleotide biosynthesis, IMP => ADP,ATP (M00049)
- Guanine ribonucleotide biosynthesis, IMP => GDP,GTP (M00050)
- Pyrimidine ribonucleotide biosynthesis, UMP => UDP/UTP,CDP/CTP (M00052)
- Deoxyribonucleotide biosynthesis, ADP/GDP/CDP/UDP => dATP/dGTP/dCTP/dUTP (M00053)
- Pyrimidine deoxyribonucleotide biosynthesis, UDP => dTTP (M00938)
